Water-water cycle in an organism or community that the file does not name
Subsystem of Model Exported from COBRA Toolbox (emilpaulitz/PCM), a genome-scale metabolic model of an organism or community that the file does not name. It holds 31 reactions and 48 genes.

1. Mehler reaction, oxygen reduction from PSI, EC 1.97.1.12
   O2, oxygen + Reduced ferredoxin + 0.0101651 prot_G00035 + 0.00905254 prot_G00119 + 0.00779213 prot_G00249 + 0.0144818 prot_G00284 + 0.00908125 prot_G00358 + 0.0133628 prot_G00386 + 0.0110078 prot_G00520 + 0.00900086 prot_G00550 + 0.0137037 prot_G01169 + 0.0110085 prot_G01362 + 0.0597409 prot_P56766 + 0.0591982 prot_P56767 + 0.00296727 prot_P56768 + 0.00359532 prot_P56769 + 0.00648722 prot_P62090 → Oxidized ferredoxin + Superoxide  (chloroplast)
   Genes: ATJea_1G12090 and ATJea_1G17210 and ATJea_1G37050 and ATJea_1G37980 and ATJea_1G47750 and ATJea_1G50290 and ATJea_2G20070 and ATJea_2G45780 and ATJea_4G19670 and ATJea_5G62710 and AtCg00340 and AtCg00350 and AtCg00510 and AtCg00630 and AtCg01060

2. photosystem I, EC 1.97.1.12
   Oxidized ferredoxin + Photon + Reduced plastocyanin + 0.0101651 prot_G00035 + 0.00905254 prot_G00119 + 0.00779213 prot_G00249 + 0.0144818 prot_G00284 + 0.00908125 prot_G00358 + 0.0133628 prot_G00386 + 0.0110078 prot_G00520 + 0.00900086 prot_G00550 + 0.0137037 prot_G01169 + 0.0110085 prot_G01362 + 0.0597409 prot_P56766 + 0.0591982 prot_P56767 + 0.00296727 prot_P56768 + 0.00359532 prot_P56769 + 0.00648722 prot_P62090 → Reduced ferredoxin + Oxidized plastocyanin  (chloroplast)
   Genes: ATJea_1G12090 and ATJea_1G17210 and ATJea_1G37050 and ATJea_1G37980 and ATJea_1G47750 and ATJea_1G50290 and ATJea_2G20070 and ATJea_2G45780 and ATJea_4G19670 and ATJea_5G62710 and AtCg00340 and AtCg00350 and AtCg00510 and AtCg00630 and AtCg01060

3. Mehler reaction, oxygen reduction from PSI, EC 1.97.1.12
   O2, oxygen + Reduced ferredoxin + 0.0101651 prot_G00035 + 0.00905254 prot_G00119 + 0.00779213 prot_G00249 + 0.0144818 prot_G00284 + 0.0133628 prot_G00386 + 0.0110078 prot_G00520 + 0.00900086 prot_G00550 + 0.00904034 prot_G00679 + 0.0137037 prot_G01169 + 0.0110085 prot_G01362 + 0.0597409 prot_P56766 + 0.0591982 prot_P56767 + 0.00296727 prot_P56768 + 0.00359532 prot_P56769 + 0.00648722 prot_P62090 → Oxidized ferredoxin + Superoxide  (chloroplast)
   Genes: ATJea_1G12090 and ATJea_1G17210 and ATJea_1G37050 and ATJea_1G37980 and ATJea_1G50290 and ATJea_2G20070 and ATJea_2G45780 and ATJea_3G25290 and ATJea_4G19670 and ATJea_5G62710 and AtCg00340 and AtCg00350 and AtCg00510 and AtCg00630 and AtCg01060

4. photosystem I, EC 1.97.1.12
   Oxidized ferredoxin + Photon + Reduced plastocyanin + 0.0101651 prot_G00035 + 0.00905254 prot_G00119 + 0.00779213 prot_G00249 + 0.0144818 prot_G00284 + 0.0133628 prot_G00386 + 0.0110078 prot_G00520 + 0.00900086 prot_G00550 + 0.00904034 prot_G00679 + 0.0137037 prot_G01169 + 0.0110085 prot_G01362 + 0.0597409 prot_P56766 + 0.0591982 prot_P56767 + 0.00296727 prot_P56768 + 0.00359532 prot_P56769 + 0.00648722 prot_P62090 → Reduced ferredoxin + Oxidized plastocyanin  (chloroplast)
   Genes: ATJea_1G12090 and ATJea_1G17210 and ATJea_1G37050 and ATJea_1G37980 and ATJea_1G50290 and ATJea_2G20070 and ATJea_2G45780 and ATJea_3G25290 and ATJea_4G19670 and ATJea_5G62710 and AtCg00340 and AtCg00350 and AtCg00510 and AtCg00630 and AtCg01060

5. Mehler reaction, oxygen reduction from PSI, EC 1.97.1.12
   O2, oxygen + Reduced ferredoxin + 0.0101651 prot_G00035 + 0.00905254 prot_G00119 + 0.00779213 prot_G00249 + 0.0144818 prot_G00284 + 0.00908125 prot_G00358 + 0.0133628 prot_G00386 + 0.0110078 prot_G00520 + 0.00888745 prot_G01050 + 0.0137037 prot_G01169 + 0.0110085 prot_G01362 + 0.0597409 prot_P56766 + 0.0591982 prot_P56767 + 0.00296727 prot_P56768 + 0.00359532 prot_P56769 + 0.00648722 prot_P62090 → Oxidized ferredoxin + Superoxide  (chloroplast)
   Genes: ATJea_1G12090 and ATJea_1G17210 and ATJea_1G37050 and ATJea_1G37980 and ATJea_1G47750 and ATJea_1G50290 and ATJea_2G45780 and ATJea_4G19670 and ATJea_4G35750 and ATJea_5G62710 and AtCg00340 and AtCg00350 and AtCg00510 and AtCg00630 and AtCg01060

6. photosystem I, EC 1.97.1.12
   Oxidized ferredoxin + Photon + Reduced plastocyanin + 0.0101651 prot_G00035 + 0.00905254 prot_G00119 + 0.00779213 prot_G00249 + 0.0144818 prot_G00284 + 0.00908125 prot_G00358 + 0.0133628 prot_G00386 + 0.0110078 prot_G00520 + 0.00888745 prot_G01050 + 0.0137037 prot_G01169 + 0.0110085 prot_G01362 + 0.0597409 prot_P56766 + 0.0591982 prot_P56767 + 0.00296727 prot_P56768 + 0.00359532 prot_P56769 + 0.00648722 prot_P62090 → Reduced ferredoxin + Oxidized plastocyanin  (chloroplast)
   Genes: ATJea_1G12090 and ATJea_1G17210 and ATJea_1G37050 and ATJea_1G37980 and ATJea_1G47750 and ATJea_1G50290 and ATJea_2G45780 and ATJea_4G19670 and ATJea_4G35750 and ATJea_5G62710 and AtCg00340 and AtCg00350 and AtCg00510 and AtCg00630 and AtCg01060

7. Mehler reaction, oxygen reduction from PSI, EC 1.97.1.12
   O2, oxygen + Reduced ferredoxin + 0.0101651 prot_G00035 + 0.00905254 prot_G00119 + 0.00779213 prot_G00249 + 0.0144818 prot_G00284 + 0.00908125 prot_G00358 + 0.0110078 prot_G00520 + 0.00900086 prot_G00550 + 0.01352 prot_G00983 + 0.0137037 prot_G01169 + 0.0110085 prot_G01362 + 0.0597409 prot_P56766 + 0.0591982 prot_P56767 + 0.00296727 prot_P56768 + 0.00359532 prot_P56769 + 0.00648722 prot_P62090 → Oxidized ferredoxin + Superoxide  (chloroplast)
   Genes: ATJea_1G17210 and ATJea_1G37050 and ATJea_1G37980 and ATJea_1G47750 and ATJea_1G50290 and ATJea_2G20070 and ATJea_2G45780 and ATJea_4G12960 and ATJea_4G19670 and ATJea_5G62710 and AtCg00340 and AtCg00350 and AtCg00510 and AtCg00630 and AtCg01060

8. photosystem I, EC 1.97.1.12
   Oxidized ferredoxin + Photon + Reduced plastocyanin + 0.0101651 prot_G00035 + 0.00905254 prot_G00119 + 0.00779213 prot_G00249 + 0.0144818 prot_G00284 + 0.00908125 prot_G00358 + 0.0110078 prot_G00520 + 0.00900086 prot_G00550 + 0.01352 prot_G00983 + 0.0137037 prot_G01169 + 0.0110085 prot_G01362 + 0.0597409 prot_P56766 + 0.0591982 prot_P56767 + 0.00296727 prot_P56768 + 0.00359532 prot_P56769 + 0.00648722 prot_P62090 → Reduced ferredoxin + Oxidized plastocyanin  (chloroplast)
   Genes: ATJea_1G17210 and ATJea_1G37050 and ATJea_1G37980 and ATJea_1G47750 and ATJea_1G50290 and ATJea_2G20070 and ATJea_2G45780 and ATJea_4G12960 and ATJea_4G19670 and ATJea_5G62710 and AtCg00340 and AtCg00350 and AtCg00510 and AtCg00630 and AtCg01060

9. Mehler reaction, oxygen reduction from PSI, EC 1.97.1.12
   O2, oxygen + Reduced ferredoxin + 0.0101651 prot_G00035 + 0.00905254 prot_G00119 + 0.00779213 prot_G00249 + 0.0144818 prot_G00284 + 0.0133628 prot_G00386 + 0.0110078 prot_G00520 + 0.00904034 prot_G00679 + 0.00888745 prot_G01050 + 0.0137037 prot_G01169 + 0.0110085 prot_G01362 + 0.0597409 prot_P56766 + 0.0591982 prot_P56767 + 0.00296727 prot_P56768 + 0.00359532 prot_P56769 + 0.00648722 prot_P62090 → Oxidized ferredoxin + Superoxide  (chloroplast)
   Genes: ATJea_1G12090 and ATJea_1G17210 and ATJea_1G37050 and ATJea_1G37980 and ATJea_1G50290 and ATJea_2G45780 and ATJea_3G25290 and ATJea_4G19670 and ATJea_4G35750 and ATJea_5G62710 and AtCg00340 and AtCg00350 and AtCg00510 and AtCg00630 and AtCg01060

10. photosystem I, EC 1.97.1.12
   Oxidized ferredoxin + Photon + Reduced plastocyanin + 0.0101651 prot_G00035 + 0.00905254 prot_G00119 + 0.00779213 prot_G00249 + 0.0144818 prot_G00284 + 0.0133628 prot_G00386 + 0.0110078 prot_G00520 + 0.00904034 prot_G00679 + 0.00888745 prot_G01050 + 0.0137037 prot_G01169 + 0.0110085 prot_G01362 + 0.0597409 prot_P56766 + 0.0591982 prot_P56767 + 0.00296727 prot_P56768 + 0.00359532 prot_P56769 + 0.00648722 prot_P62090 → Reduced ferredoxin + Oxidized plastocyanin  (chloroplast)
   Genes: ATJea_1G12090 and ATJea_1G17210 and ATJea_1G37050 and ATJea_1G37980 and ATJea_1G50290 and ATJea_2G45780 and ATJea_3G25290 and ATJea_4G19670 and ATJea_4G35750 and ATJea_5G62710 and AtCg00340 and AtCg00350 and AtCg00510 and AtCg00630 and AtCg01060

11. Mehler reaction, oxygen reduction from PSI, EC 1.97.1.12
   O2, oxygen + Reduced ferredoxin + 0.0101651 prot_G00035 + 0.00905254 prot_G00119 + 0.00779213 prot_G00249 + 0.0144818 prot_G00284 + 0.0110078 prot_G00520 + 0.00900086 prot_G00550 + 0.00904034 prot_G00679 + 0.01352 prot_G00983 + 0.0137037 prot_G01169 + 0.0110085 prot_G01362 + 0.0597409 prot_P56766 + 0.0591982 prot_P56767 + 0.00296727 prot_P56768 + 0.00359532 prot_P56769 + 0.00648722 prot_P62090 → Oxidized ferredoxin + Superoxide  (chloroplast)
   Genes: ATJea_1G17210 and ATJea_1G37050 and ATJea_1G37980 and ATJea_1G50290 and ATJea_2G20070 and ATJea_2G45780 and ATJea_3G25290 and ATJea_4G12960 and ATJea_4G19670 and ATJea_5G62710 and AtCg00340 and AtCg00350 and AtCg00510 and AtCg00630 and AtCg01060

12. photosystem I, EC 1.97.1.12
   Oxidized ferredoxin + Photon + Reduced plastocyanin + 0.0101651 prot_G00035 + 0.00905254 prot_G00119 + 0.00779213 prot_G00249 + 0.0144818 prot_G00284 + 0.0110078 prot_G00520 + 0.00900086 prot_G00550 + 0.00904034 prot_G00679 + 0.01352 prot_G00983 + 0.0137037 prot_G01169 + 0.0110085 prot_G01362 + 0.0597409 prot_P56766 + 0.0591982 prot_P56767 + 0.00296727 prot_P56768 + 0.00359532 prot_P56769 + 0.00648722 prot_P62090 → Reduced ferredoxin + Oxidized plastocyanin  (chloroplast)
   Genes: ATJea_1G17210 and ATJea_1G37050 and ATJea_1G37980 and ATJea_1G50290 and ATJea_2G20070 and ATJea_2G45780 and ATJea_3G25290 and ATJea_4G12960 and ATJea_4G19670 and ATJea_5G62710 and AtCg00340 and AtCg00350 and AtCg00510 and AtCg00630 and AtCg01060

13. Mehler reaction, oxygen reduction from PSI, EC 1.97.1.12
   O2, oxygen + Reduced ferredoxin + 0.0101651 prot_G00035 + 0.00905254 prot_G00119 + 0.00779213 prot_G00249 + 0.0144818 prot_G00284 + 0.00908125 prot_G00358 + 0.0110078 prot_G00520 + 0.01352 prot_G00983 + 0.00888745 prot_G01050 + 0.0137037 prot_G01169 + 0.0110085 prot_G01362 + 0.0597409 prot_P56766 + 0.0591982 prot_P56767 + 0.00296727 prot_P56768 + 0.00359532 prot_P56769 + 0.00648722 prot_P62090 → Oxidized ferredoxin + Superoxide  (chloroplast)
   Genes: ATJea_1G17210 and ATJea_1G37050 and ATJea_1G37980 and ATJea_1G47750 and ATJea_1G50290 and ATJea_2G45780 and ATJea_4G12960 and ATJea_4G19670 and ATJea_4G35750 and ATJea_5G62710 and AtCg00340 and AtCg00350 and AtCg00510 and AtCg00630 and AtCg01060

14. photosystem I, EC 1.97.1.12
   Oxidized ferredoxin + Photon + Reduced plastocyanin + 0.0101651 prot_G00035 + 0.00905254 prot_G00119 + 0.00779213 prot_G00249 + 0.0144818 prot_G00284 + 0.00908125 prot_G00358 + 0.0110078 prot_G00520 + 0.01352 prot_G00983 + 0.00888745 prot_G01050 + 0.0137037 prot_G01169 + 0.0110085 prot_G01362 + 0.0597409 prot_P56766 + 0.0591982 prot_P56767 + 0.00296727 prot_P56768 + 0.00359532 prot_P56769 + 0.00648722 prot_P62090 → Reduced ferredoxin + Oxidized plastocyanin  (chloroplast)
   Genes: ATJea_1G17210 and ATJea_1G37050 and ATJea_1G37980 and ATJea_1G47750 and ATJea_1G50290 and ATJea_2G45780 and ATJea_4G12960 and ATJea_4G19670 and ATJea_4G35750 and ATJea_5G62710 and AtCg00340 and AtCg00350 and AtCg00510 and AtCg00630 and AtCg01060

15. Mehler reaction, oxygen reduction from PSI, EC 1.97.1.12
   O2, oxygen + Reduced ferredoxin + 0.0101651 prot_G00035 + 0.00905254 prot_G00119 + 0.00779213 prot_G00249 + 0.0144818 prot_G00284 + 0.0110078 prot_G00520 + 0.00904034 prot_G00679 + 0.01352 prot_G00983 + 0.00888745 prot_G01050 + 0.0137037 prot_G01169 + 0.0110085 prot_G01362 + 0.0597409 prot_P56766 + 0.0591982 prot_P56767 + 0.00296727 prot_P56768 + 0.00359532 prot_P56769 + 0.00648722 prot_P62090 → Oxidized ferredoxin + Superoxide  (chloroplast)
   Genes: ATJea_1G17210 and ATJea_1G37050 and ATJea_1G37980 and ATJea_1G50290 and ATJea_2G45780 and ATJea_3G25290 and ATJea_4G12960 and ATJea_4G19670 and ATJea_4G35750 and ATJea_5G62710 and AtCg00340 and AtCg00350 and AtCg00510 and AtCg00630 and AtCg01060

16. photosystem I, EC 1.97.1.12
   Oxidized ferredoxin + Photon + Reduced plastocyanin + 0.0101651 prot_G00035 + 0.00905254 prot_G00119 + 0.00779213 prot_G00249 + 0.0144818 prot_G00284 + 0.0110078 prot_G00520 + 0.00904034 prot_G00679 + 0.01352 prot_G00983 + 0.00888745 prot_G01050 + 0.0137037 prot_G01169 + 0.0110085 prot_G01362 + 0.0597409 prot_P56766 + 0.0591982 prot_P56767 + 0.00296727 prot_P56768 + 0.00359532 prot_P56769 + 0.00648722 prot_P62090 → Reduced ferredoxin + Oxidized plastocyanin  (chloroplast)
   Genes: ATJea_1G17210 and ATJea_1G37050 and ATJea_1G37980 and ATJea_1G50290 and ATJea_2G45780 and ATJea_3G25290 and ATJea_4G12960 and ATJea_4G19670 and ATJea_4G35750 and ATJea_5G62710 and AtCg00340 and AtCg00350 and AtCg00510 and AtCg00630 and AtCg01060

17. superoxide:superoxide oxidoreductase, EC 1.15.1.1
   2 H+, proton + 2 Superoxide + 5.09417e-05 prot_G00446 → O2, oxygen + Hydrogen peroxide  (chloroplast)
   Genes: ATJea_2G27420

18. superoxide:superoxide oxidoreductase (reversible), EC 1.15.1.1
   O2, oxygen + Hydrogen peroxide + 5.09417e-05 prot_G00446 → 2 H+, proton + 2 Superoxide  (chloroplast)
   Genes: ATJea_2G27420

19. photosystem II, EC 1.10.3.9
   2 H2O, water [chloroplast] + 4 H+, proton [chloroplast] + 4 Photon [chloroplast] + 2 Plastoquinone-9 [chloroplast] + 0.00847227 prot_G00075 [chloroplast] + 0.0043989 prot_G00090 [chloroplast] + 0.00851752 prot_G00151 [chloroplast] + 0.00586118 prot_G00255 [chloroplast] + 0.00411388 prot_G00517 [chloroplast] + 0.00354605 prot_G00643 [chloroplast] + 0.00334461 prot_G00753 [chloroplast] + 0.0105881 prot_G00923 [chloroplast] + 0.00747528 prot_G01085 [chloroplast] + 0.0144323 prot_P56761 [chloroplast] + 0.0204497 prot_P56777 [chloroplast] + 0.0189283 prot_P56778 [chloroplast] + 0.00342562 prot_P56779 [chloroplast] + 0.00281071 prot_P56780 [chloroplast] + 0.00150243 prot_P56781 [chloroplast] + 0.0025454 prot_P56782 [chloroplast] + 0.00239724 prot_P56790 [chloroplast] + 0.00163125 prot_P60129 [chloroplast] + 0.00139477 prot_P61839 [chloroplast] + 0.00161446 prot_P62095 [chloroplast] + 0.00152104 prot_P62100 [chloroplast] + 0.00138054 prot_P62109 [chloroplast] + 0.00172321 prot_P62113 [chloroplast] + 0.0142094 prot_P83755 [chloroplast] → O2, oxygen [chloroplast] + 4 H+, proton [thylakoidLumen] + 2 Plastoquinol-9 [chloroplast]
   Genes: ATJea_1G15570 and ATJea_1G42670 and ATJea_1G60440 and ATJea_1G71190 and ATJea_2G13940 and ATJea_2G29650 and ATJea_3G30270 and ATJea_3G46360 and ATJea_4G14080 and AtCg00020 and AtCg00070 and AtCg00080 and AtCg00220 and AtCg00270 and AtCg00280 and AtCg00300 and AtCg00550 and AtCg00560 and AtCg00570 and AtCg00580 and AtCg00680 and AtCg00690 and AtCg00700 and AtCg00710

20. photosystem II, EC 1.10.3.9
   2 H2O, water [chloroplast] + 4 H+, proton [chloroplast] + 4 Photon [chloroplast] + 2 Plastoquinone-9 [chloroplast] + 0.00847227 prot_G00075 [chloroplast] + 0.0043989 prot_G00090 [chloroplast] + 0.00851752 prot_G00151 [chloroplast] + 0.00586118 prot_G00255 [chloroplast] + 0.00411388 prot_G00517 [chloroplast] + 0.00354605 prot_G00643 [chloroplast] + 0.00334461 prot_G00753 [chloroplast] + 0.0105881 prot_G00923 [chloroplast] + 0.00721216 prot_G01122 [chloroplast] + 0.0144323 prot_P56761 [chloroplast] + 0.0204497 prot_P56777 [chloroplast] + 0.0189283 prot_P56778 [chloroplast] + 0.00342562 prot_P56779 [chloroplast] + 0.00281071 prot_P56780 [chloroplast] + 0.00150243 prot_P56781 [chloroplast] + 0.0025454 prot_P56782 [chloroplast] + 0.00239724 prot_P56790 [chloroplast] + 0.00163125 prot_P60129 [chloroplast] + 0.00139477 prot_P61839 [chloroplast] + 0.00161446 prot_P62095 [chloroplast] + 0.00152104 prot_P62100 [chloroplast] + 0.00138054 prot_P62109 [chloroplast] + 0.00172321 prot_P62113 [chloroplast] + 0.0142094 prot_P83755 [chloroplast] → O2, oxygen [chloroplast] + 4 H+, proton [thylakoidLumen] + 2 Plastoquinol-9 [chloroplast]
   Genes: ATJea_1G15570 and ATJea_1G42670 and ATJea_1G60440 and ATJea_1G71190 and ATJea_2G13940 and ATJea_2G29650 and ATJea_3G30270 and ATJea_3G46360 and ATJea_4G28070 and AtCg00020 and AtCg00070 and AtCg00080 and AtCg00220 and AtCg00270 and AtCg00280 and AtCg00300 and AtCg00550 and AtCg00560 and AtCg00570 and AtCg00580 and AtCg00680 and AtCg00690 and AtCg00700 and AtCg00710

21. photosystem II, EC 1.10.3.9
   2 H2O, water [chloroplast] + 4 H+, proton [chloroplast] + 4 Photon [chloroplast] + 2 Plastoquinone-9 [chloroplast] + 0.00847227 prot_G00075 [chloroplast] + 0.0043989 prot_G00090 [chloroplast] + 0.00851752 prot_G00151 [chloroplast] + 0.00586118 prot_G00255 [chloroplast] + 0.00411388 prot_G00517 [chloroplast] + 0.00354605 prot_G00643 [chloroplast] + 0.00334461 prot_G00753 [chloroplast] + 0.00747528 prot_G01085 [chloroplast] + 0.0106272 prot_G01507 [chloroplast] + 0.0144323 prot_P56761 [chloroplast] + 0.0204497 prot_P56777 [chloroplast] + 0.0189283 prot_P56778 [chloroplast] + 0.00342562 prot_P56779 [chloroplast] + 0.00281071 prot_P56780 [chloroplast] + 0.00150243 prot_P56781 [chloroplast] + 0.0025454 prot_P56782 [chloroplast] + 0.00239724 prot_P56790 [chloroplast] + 0.00163125 prot_P60129 [chloroplast] + 0.00139477 prot_P61839 [chloroplast] + 0.00161446 prot_P62095 [chloroplast] + 0.00152104 prot_P62100 [chloroplast] + 0.00138054 prot_P62109 [chloroplast] + 0.00172321 prot_P62113 [chloroplast] + 0.0142094 prot_P83755 [chloroplast] → O2, oxygen [chloroplast] + 4 H+, proton [thylakoidLumen] + 2 Plastoquinol-9 [chloroplast]
   Genes: ATJea_1G15570 and ATJea_1G42670 and ATJea_1G60440 and ATJea_1G71190 and ATJea_2G13940 and ATJea_2G29650 and ATJea_3G30270 and ATJea_4G14080 and ATJea_5G65310 and AtCg00020 and AtCg00070 and AtCg00080 and AtCg00220 and AtCg00270 and AtCg00280 and AtCg00300 and AtCg00550 and AtCg00560 and AtCg00570 and AtCg00580 and AtCg00680 and AtCg00690 and AtCg00700 and AtCg00710

22. photosystem II, EC 1.10.3.9
   2 H2O, water [chloroplast] + 4 H+, proton [chloroplast] + 4 Photon [chloroplast] + 2 Plastoquinone-9 [chloroplast] + 0.00847227 prot_G00075 [chloroplast] + 0.0043989 prot_G00090 [chloroplast] + 0.00851752 prot_G00151 [chloroplast] + 0.00586118 prot_G00255 [chloroplast] + 0.00411388 prot_G00517 [chloroplast] + 0.00354605 prot_G00643 [chloroplast] + 0.00334461 prot_G00753 [chloroplast] + 0.00721216 prot_G01122 [chloroplast] + 0.0106272 prot_G01507 [chloroplast] + 0.0144323 prot_P56761 [chloroplast] + 0.0204497 prot_P56777 [chloroplast] + 0.0189283 prot_P56778 [chloroplast] + 0.00342562 prot_P56779 [chloroplast] + 0.00281071 prot_P56780 [chloroplast] + 0.00150243 prot_P56781 [chloroplast] + 0.0025454 prot_P56782 [chloroplast] + 0.00239724 prot_P56790 [chloroplast] + 0.00163125 prot_P60129 [chloroplast] + 0.00139477 prot_P61839 [chloroplast] + 0.00161446 prot_P62095 [chloroplast] + 0.00152104 prot_P62100 [chloroplast] + 0.00138054 prot_P62109 [chloroplast] + 0.00172321 prot_P62113 [chloroplast] + 0.0142094 prot_P83755 [chloroplast] → O2, oxygen [chloroplast] + 4 H+, proton [thylakoidLumen] + 2 Plastoquinol-9 [chloroplast]
   Genes: ATJea_1G15570 and ATJea_1G42670 and ATJea_1G60440 and ATJea_1G71190 and ATJea_2G13940 and ATJea_2G29650 and ATJea_3G30270 and ATJea_4G28070 and ATJea_5G65310 and AtCg00020 and AtCg00070 and AtCg00080 and AtCg00220 and AtCg00270 and AtCg00280 and AtCg00300 and AtCg00550 and AtCg00560 and AtCg00570 and AtCg00580 and AtCg00680 and AtCg00690 and AtCg00700 and AtCg00710

23. NADH:monodehydroascorbate oxidoreductase, EC 1.6.5.4
   NADH + H+, proton + 2 Monodehydroascorbate + 0.0606931 prot_G00366 → 2 Ascorbate + NAD+  (chloroplast)
   Genes: ATJea_1G56890

24. L-ascorbate:hydrogen-peroxide oxidoreductase, EC 1.11.1.11
   Hydrogen peroxide + Ascorbate + 0.0153213 prot_G00390 → 2 H2O, water + Dehydroascorbate  (chloroplast)
   Genes: ATJea_1G69690

25. (reversible), EC 1.11.1.11
   Ascorbate + Dehydroascorbate + 0.0153213 prot_G00390 → 2 Monodehydroascorbate  (chloroplast)
   Genes: ATJea_1G69690

26. rxn02280, EC 1.11.1.11
   2 Monodehydroascorbate + 0.4024 prot_G00390 → Ascorbate + Dehydroascorbate  (chloroplast)
   Genes: ATJea_1G69690

27. L-ascorbate:hydrogen-peroxide oxidoreductase, EC 1.11.1.11
   Hydrogen peroxide + Ascorbate + 0.013916 prot_G01140 → 2 H2O, water + Dehydroascorbate  (chloroplast)
   Genes: ATJea_4G15960

28. (reversible), EC 1.11.1.11
   Ascorbate + Dehydroascorbate + 0.013916 prot_G01140 → 2 Monodehydroascorbate  (chloroplast)
   Genes: ATJea_4G15960

29. rxn02280, EC 1.11.1.11
   2 Monodehydroascorbate + 0.365493 prot_G01140 → Ascorbate + Dehydroascorbate  (chloroplast)
   Genes: ATJea_4G15960

30. L-ascorbate peroxidase, EC 1.11.1.11
   Hydrogen peroxide + 2 Ascorbate + 0.0153213 prot_G00390 → 2 H2O, water + 2 Monodehydroascorbate  (chloroplast)
   Genes: ATJea_1G69690

31. L-ascorbate peroxidase, EC 1.11.1.11
   Hydrogen peroxide + 2 Ascorbate + 0.013916 prot_G01140 → 2 H2O, water + 2 Monodehydroascorbate  (chloroplast)
   Genes: ATJea_4G15960